One subsystem of Gut microbiome atlas model msp_0437c, a genome-scale metabolic model of Actinomyces oris (metagenomic species pangenome msp_0437c): 3 reactions.
The model file names no subsystems; reactions are grouped by the subsystem or pathway that their identifiers have in BiGG, VMH, KEGG or MetaCyc, so a group may be only a fragment of its pathway.

1. 5-fluoromuconolactone lactonohydrolase, EC 3.1.1.45
   H2O + 5-Fluoromuconolactone <-> 2 H+ + F- + Maleylacetate  (cytosol)

2. 4-fluoromuconolactone lactonohydrolase, EC 3.1.1.45
   H2O + 4-Fluoromuconolactone <-> 2 H+ + F- + Maleylacetate  (cytosol)

3. Glutathione S-transferase, EC 2.5.1.18
   GSH + R-CN <-> H+ + HCN + R-S-Glutathione  (cytosol)

Subsystem: Fluorobenzoate degradation